Model Exported from COBRA Toolbox (hongzhonglu/yeast_GEM_multi_omics_analysis): Nicotinate and nicotinamide metabolism
Organism: Saccharomyces cerevisiae S288C
18 reactions and 19 genes.

1. 5'-nucleotidase (CMP)
   CMP + H2O => cytidine + phosphate  (cytoplasm)
   Genes: PHM8 or SDT1

2. 5'-nucleotidase (UMP)
   H2O + UMP => phosphate + uridine  (cytoplasm)
   Genes: PHM8 or SDT1

3. NAD kinase
   ATP + NAD => ADP + H+ + NADP(+)  (cytoplasm)
   Genes: YEF1 or UTR1

4. NAD kinase
   ATP + NAD => ADP + H+ + NADP(+)  (cytoplasm)
   Genes: YEF1 or UTR1 or POS5

5. NAD nucleosidase nuclear
   H2O + NAD => ADP-ribose + H+ + nicotinamide  (cytoplasm)
   Genes: SIR2 or HST4 or HST1 or HST3 or HST2

6. NADH kinase
   ATP + NADH => ADP + H+ + NADPH  (cytoplasm)
   Genes: YEF1 or UTR1

7. NADH kinase mitochondrial
   ATP + NADH => ADP + H+ + NADPH  (cytoplasm)
   Genes: YEF1 or UTR1 or POS5

8. NAPRtase
   ATP + H+ + nicotinate + PRPP => ADP + diphosphate + nicotinic acid D-ribonucleotide + phosphate  (cytoplasm)
   Genes: NPT1

9. nicotinamide-nucleotide adenylyltransferase
   ATP + H+ + NMN => diphosphate + NAD  (cytoplasm)
   Genes: POF1 or NMA1

10. nicotinamide-nucleotide adenylyltransferase
   ATP + H+ + NMN => diphosphate + NAD  (cytoplasm)
   Genes: NMA2 or NMA1

11. nicotinate-nucleotide diphosphorylase (carboxylating)
   2 H+ + PRPP + quinolinate => carbon dioxide + diphosphate + nicotinic acid D-ribonucleotide  (cytoplasm)
   Genes: BNA6

12. nicotinate-nucleotide adenylyltransferase
   ATP + H+ + nicotinic acid D-ribonucleotide => deamido-NAD(+) + diphosphate  (cytoplasm)
   Genes: NMA2 or NMA1

13. NAD synthase
   ATP + deamido-NAD(+) + H2O + L-glutamine => AMP + diphosphate + H+ + L-glutamate + NAD  (cytoplasm)
   Genes: QNS1

14. nicotinate-nucleotide diphosphorylase (carboxylating)
   2 H+ + PRPP + quinolinate => carbon dioxide + diphosphate + nicotinic acid D-ribonucleotide  (cytoplasm)
   Genes: BNA6

15. purine-nucleoside phosphorylase
   nicotinamide riboside + phosphate => alpha-D-ribose 1-phosphate(2-) + H+ + nicotinamide  (cytoplasm)
   Genes: PNP1

16. nicotinamidase
   H2O + nicotinamide => ammonium + nicotinate  (cytoplasm)
   Genes: PNC1

17. NAPRtase
   ATP + H+ + nicotinate + PRPP => ADP + diphosphate + nicotinic acid D-ribonucleotide + phosphate  (cytoplasm)
   Genes: NPT1

18. nicotinamide N-methyltransferase
   nicotinamide + S-adenosyl-L-methionine => 1-methylnicotinamide + S-adenosyl-L-homocysteine  (cytoplasm)
   Genes: NNT1

Genes: PHM8, SDT1, YEF1, UTR1, POS5, SIR2, HST4, HST1, HST3, HST2, QNS1, NPT1, PNC1, NNT1, POF1, NMA1, NMA2, BNA6, PNP1